One subsystem of AGORA 1.03 Pseudomonas fluorescens PfO-1, a genome-scale metabolic model of Pseudomonas fluorescens PfO-1: 4 reactions and 2 genes.

1. D-2,3-Dikety 4-deoxy-epi-inisitol dehydratase
   D-2,3-Diketo 4-deoxy-epi-inositol + H2O => 5-Deoxy glucuronic acid + H+  (cytosol)
   Genes: g.353.peg.2239

2. Myo-Inositol 1-Phosphatase, EC 3.1.3.25
   H2O + 1D-myo-inositol 1-phosphate(2-) => myo-inositol + phosphate  (cytosol)
   Genes: g.353.peg.3339

3. Myo-Inositol 3-Phosphatase, EC 3.1.3.25
   H2O + 1D-myo-inositol 3-phosphate(2-) => myo-inositol + phosphate  (cytosol)
   Genes: g.353.peg.3339

4. Myo-Inositol 4-Phosphatase, EC 3.1.3.25
   H2O + 1D-myo-inositol 4-phosphate(2-) => myo-inositol + phosphate  (cytosol)
   Genes: g.353.peg.3339

Genes: g.353.peg.2239, g.353.peg.3339

Subsystem: Inositol phosphate metabolism